Path2Models BMID000000140859: Carbon fixation pathways in prokaryotes
Organism: Tannerella forsythia (strain ATCC 43037 / JCM 10827 / FDC 338)
21 reactions and 40 genes.
The model assigns no subsystems; reactions are grouped by the KEGG pathway of their KEGG reaction, so a group may be only a fragment of its pathway. Arrows are two-way because the pipeline did not curate directions.

reaction | equation | compartment | EC | gene rule | PMID
MNXR3604_i: (R)-Methylmalonyl-CoA CoA-carbonylmutase | succinyl-CoA(5-) <-> (R)-methylmalonyl-CoA(5-) | intracellular | 5.4.99.2 | mutA or scpA | -
MNXR3601_i: Methylmalonyl-CoA epimerase | (R)-methylmalonyl-CoA(5-) <-> (S)-methylmalonyl-CoA(5-) | intracellular | 5.1.99.1 | mce | -
MNXR4502_i: acetyl-CoA:phosphate acetyltransferase | CoA + acetyl phosphate(2-) <-> acetyl-CoA(4-) + phosphate | intracellular | 2.3.1.8 | pta or MetaCyc_GHRQ_1344_MONOMER | -
MNXR453_i: Acetate:CoA ligase (AMP-forming) | diphosphate(3-) + AMP + acetyl-CoA(4-) <-> CoA + acetate + ATP | intracellular | 6.2.1.1 | BFO_RS00805 | -
MNXR390_i: ATP:acetate phosphotransferase | acetyl phosphate(2-) + ADP <-> acetate + ATP | intracellular | 2.7.2.1, 2.7.2.15 | BFO_RS05825 or MetaCyc_GHRQ_1343_MONOMER | -
MNXR56605_i: pyruvate:ferredoxin 2-oxidoreductase (CoA-acetylating) | H(+) + CO(2) + reduced ferredoxin + acetyl-CoA(4-) <-> CoA + oxidized ferredoxin + pyruvate | intracellular | 1.2.7.-, 1.2.7.1 | hpdB or lpdA or nifJ or MetaCyc_GHRQ_2972_MONOMER | -
MNXR3972_i: 2-oxoglutarate:ferredoxin oxidoreductase (decarboxylating) | 2 H(+) + CO(2) + 2 reduced ferredoxin + succinyl-CoA(5-) <-> CoA + 2 oxidized ferredoxin + 2-oxoglutarate | intracellular | 1.2.7.3 | BFO_RS07675 or BFO_RS07680 or BFO_RS11665 or BFO_RS11670 or BFO_RS11675 or BFO_RS11680 or lpdA | -
MNXR4112_i: Pyruvate:carbon-dioxide ligase (ADP-forming) | pyruvate + ATP + bicarbonate <-> H(+) + oxaloacetate + ADP + phosphate | intracellular | 6.4.1.1 | BFO_RS11150 or BFO_RS04215 or MetaCyc_GHRQ_2561_MONOMER | -
MNXR3464_i: (S)-malate:NAD+ oxidoreductase | H(+) + NADH(2-) + oxaloacetate <-> NAD(+) + (S)-malate | intracellular | 1.1.1.299, 1.1.1.37, 1.1.1.38 | BFO_RS02300 or MetaCyc_GHRQ_514_MONOMER | -
MNXR2338_i: (S)-malate hydro-lyase (fumarate-forming) | H2O + fumarate(2-) <-> (S)-malate | intracellular | 4.2.1.2 | BFO_RS05290 or MetaCyc_GHRQ_1216_MONOMER | -
MNXR3644_i: 5-methyltetrahydrofolate:NAD+ oxidoreductase | H(+) + NADH(2-) + (6R)-5,10-methylenetetrahydrofolate <-> 5-methyltetrahydrofolate(2-) + NAD(+) | intracellular | 1.5.1.20 | BFO_RS10520 or MetaCyc_GHRQ_2408_MONOMER | -
MNXR4381_i: phosphate:oxaloacetate carboxy-lyase (adding phosphate;phosphoenolpyruvate-forming) | H(+) + oxaloacetate + phosphate <-> CO(2) + H2O + phosphoenolpyruvate | intracellular | 4.1.1.31 | pckA | -
MNXR4389_i: ATP:pyruvate,phosphate phosphotransferase | pyruvate + ATP + phosphate <-> H(+) + diphosphate(3-) + AMP + phosphoenolpyruvate | intracellular | 2.7.9.1 | ppdK or MetaCyc_GHRQ_2824_MONOMER | -
MNXR4414_i: ATP:pyruvate,water phosphotransferase | H2O + pyruvate + ATP <-> 2 H(+) + AMP + phosphoenolpyruvate + phosphate | intracellular | 2.7.9.2 | pyk or MetaCyc_GHRQ_2824_MONOMER | -
MNXR6253_i: Vinylacetyl-CoA delta3-delta2-isomerase | crotonoyl-CoA(4-) <-> vinylacetyl-CoA(4-) | intracellular | 5.3.3.3 | BFO_RS06455 | -
MNXR9004_i: 4-hydroxybutanoyl-CoA hydro-lyase | H2O + vinylacetyl-CoA(4-) <-> 4-hydroxybutyryl-CoA(4-) | intracellular | 4.2.1.120 | BFO_RS06455 | -
MNXR55430_i: Succinate:(acceptor) oxidoreductase | H(+) + succinate(2-) + FAD <-> H(+) + FADH2 + fumarate(2-) | intracellular | 1.3.5.1, 1.3.99.1 | BFO_RS07150 or BFO_RS07155 or BFO_RS07160 | -
MNXR3642_i: 5,10-methylenetetrahydrofolate:NADP+ oxidoreductase | (6R)-5,10-methylenetetrahydrofolate + NADP(+) <-> (6R)-5,10-methenyltetrahydrofolate + NADPH | intracellular | 1.5.1.5 | folD or MetaCyc_GHRQ_2900_MONOMER | -
MNXR3641_i: 5,10-Methenyltetrahydrofolate 5-hydrolase (decyclizing) | H2O + (6R)-5,10-methenyltetrahydrofolate <-> H(+) + 10-formyltetrahydrofolate(2-) | intracellular | 3.5.4.9, 6.3.4.3 | folD or MetaCyc_GHRQ_772_MONOMER | -
MNXR2319_i: Formate:tetrahydrofolate ligase (ADP-forming) | ATP + formate + (6S)-5,6,7,8-tetrahydrofolate <-> 10-formyltetrahydrofolate(2-) + ADP + phosphate | intracellular | 3.5.4.9, 6.3.4.3 | purN or purH or MetaCyc_GHRQ_2900_MONOMER | -
MNXR443_i: citrate hydro-lyase (cis-aconitate-forming) | H2O + cis-aconitate(3-) <-> citrate | intracellular | 4.2.1.3, 4.2.1.4 | - | -

Genes: BFO_RS00805, BFO_RS07675, BFO_RS07680, BFO_RS11665, BFO_RS11670, BFO_RS11675, BFO_RS11680, lpdA, BFO_RS05290, MetaCyc_GHRQ_1216_MONOMER, BFO_RS02300, MetaCyc_GHRQ_514_MONOMER, BFO_RS11150, BFO_RS04215, MetaCyc_GHRQ_2561_MONOMER, mutA, scpA, mce, pta, MetaCyc_GHRQ_1344_MONOMER, BFO_RS05825, MetaCyc_GHRQ_1343_MONOMER, ppdK, MetaCyc_GHRQ_2824_MONOMER, BFO_RS06455, BFO_RS07150, BFO_RS07155, BFO_RS07160, BFO_RS10520, MetaCyc_GHRQ_2408_MONOMER, folD, MetaCyc_GHRQ_772_MONOMER, MetaCyc_GHRQ_2900_MONOMER, purN, purH, hpdB, nifJ, MetaCyc_GHRQ_2972_MONOMER, pckA, pyk